bin_067 (David-Lee86/min-com-choc): UMP biosynthesis I
Organism: an organism or community that the file does not name
6 reactions and 12 genes.

reaction | equation | compartment | EC | gene rule | PMID
Carbon-dioxide:L-glutamine amido-ligase (ADP-forming, | 2 ATP + L-glutamine + hydrogencarbonate + H2O → L-glutamate + carbamoyl phosphate + 2 ADP + phosphate + 2 H+ | cytosol | - | (bin_067_contig4_128853_131384_+) or (bin_067_contig4_131405_132040_+) or (bin_067_contig4_127775_128860_+) | -
Carbamoyl-phosphate:L-aspartate carbamoyltransferase | L-aspartate + carbamoyl phosphate → H+ + N-carbamoyl-L-aspartate + phosphate | cytosol | - | (bin_067_contig4_125922_126488_+) or (bin_067_contig4_125537_125830_+) | -
(S)-Dihydroorotate amidohydrolase | H+ + N-carbamoyl-L-aspartate → (S)-dihydroorotate + H2O | cytosol | - | (bin_067_contig4_126490_126840_+) or (bin_067_contig4_126876_127772_+) | -
dihydroorotate dehydrogenase | an electron-transfer quinone + (S)-dihydroorotate → an electron-transfer quinol + orotate | cytosol | - | bin_067_contig4_132091_133038_+ | -
Orotidine-5'-phosphate:pyrophosphate phosphoribosyltransferase | 5-phospho-α-D-ribose 1-diphosphate + orotate → orotidine 5'-phosphate + diphosphate | cytosol | - | (bin_067_contig4_133753_134103_+) or (bin_067_contig4_134136_134372_+) | -
Orotidine-5'-phosphate carboxy-lyase | H+ + orotidine 5'-phosphate → CO2 + UMP | cytosol | - | (bin_067_contig4_133038_133487_+) or (bin_067_contig4_133469_133750_+) | -

Genes: bin_067_contig4_133753_134103_+, bin_067_contig4_134136_134372_+, bin_067_contig4_133038_133487_+, bin_067_contig4_133469_133750_+, bin_067_contig4_132091_133038_+, bin_067_contig4_128853_131384_+, bin_067_contig4_131405_132040_+, bin_067_contig4_127775_128860_+, bin_067_contig4_126490_126840_+, bin_067_contig4_126876_127772_+, bin_067_contig4_125922_126488_+, bin_067_contig4_125537_125830_+